Aminobenzoate degradation in Agathobacter rectalis ATCC 33656
Subsystem of 515619.6 (emmamglass/PATHGENN), a genome-scale metabolic model of Agathobacter rectalis ATCC 33656. It holds 5 reactions and 4 genes.
The model file names no subsystems; reactions are grouped by the subsystem or pathway that their identifiers have in BiGG, VMH, KEGG or MetaCyc, so a group may be only a fragment of its pathway.
Identifiers like lagg:B0E33_10030 are KEGG genes, often of other species, which seem to stand in for this genome's matching genes.

reaction | equation | compartment | EC | gene rule | PMID
rxn03869_c: Acylamide aminohydrolase | Benzamide + H2O => Benzoate + NH3 | cytosol | 3.5.1.4 | lagg:B0E33_10030 or vei:Veis_0353 | -
rxn01034_c: Benzoyl phosphate phosphohydrolase | Benzoyl phosphate + H2O => Phosphate + H+ + Benzoate | cytosol | 3.6.1.7 | ere:EUBREC_0200 | -
rxn03969_c: vanillin:NAD oxidoreductase | Vanillin + H2O + NAD <=> Vanillate + NADH + 2 H+ | cytosol | 1.2.1.67 | pstg:E8M01_18255 | -
rxn03882_c: rxn03882 | Phenylphosphate + H2O + CO2 => Phosphate + H+ + 4-Hydroxybenzoate | cytosol | 6.4.1.- | - | -
rxn03592_c: rxn03592 | NH3 + Protocatechuate => O2 + 3 H+ + ABEE | cytosol | 1.14.12.- | - | -

Genes: lagg:B0E33_10030, vei:Veis_0353, ere:EUBREC_0200, pstg:E8M01_18255